Vitamin B2 metabolism in Staphylococcus pasteuri SP1
Subsystem of AGORA2 Staphylococcus pasteuri SP1, a genome-scale metabolic model of Staphylococcus pasteuri SP1, version 2.01. It holds 11 reactions and 10 genes.

- D-ribulose 5-phosphate(2-) => 3,4-dihydroxy-2-butanone 4-phosphate + Formate + H+ in the cytosol. 3,4-Dihydroxy-2-butanone-4-phosphate synthase (EC 4.1.99.12), encoded by g.208650.CDS.814 and g.208650.CDS.814.
- 4-(1-D-Ribitylamino)-5-aminouracil + 3,4-dihydroxy-2-butanone 4-phosphate => 6,7-Dimethyl-8-(1-D-ribityl)lumazine + 2 H2O + phosphate in the cytosol. riboflavin synthase (EC 2.5.1.9), encoded by g.208650.CDS.713.
- 2 6,7-Dimethyl-8-(1-D-ribityl)lumazine => 4-(1-D-Ribitylamino)-5-aminouracil + Riboflavin in the cytosol. riboflavin synthase (EC 2.5.1.9), encoded by g.208650.CDS.464.
- ATP + Riboflavin => ADP + FMN + H+ in the cytosol. Riboflavin Kinase (EC 2.7.1.26), encoded by g.208650.CDS.2023 and g.208650.CDS.2023.
- ATP + FMN + H+ => FAD + Diphosphate in the cytosol. FMN Adenylyltransferase (EC 2.7.7.2), encoded by g.208650.CDS.2023 and g.208650.CDS.2023.
- 4 Fe2+ + 4 H+ + O2 => 4 Fe3+ + 2 H2O in the cytosol. Ferroxidase (EC 1.16.3.1), encoded by g.208650.CDS.743.
- GTP + 3 H2O => 2,5-Diamino-6-hydroxy-4-(5-phosphoribosylamino)-pyrimidine + Formate + 2 H+ + Diphosphate in the cytosol. GTP cyclohydrolase II (EC 3.5.4.25), encoded by g.208650.CDS.814.
- 2,5-Diamino-6-hydroxy-4-(5-phosphoribosylamino)-pyrimidine + H2O + H+ => 5-Amino-6-(5-phosphoribosylamino)uracil + Ammonium in the cytosol. diaminohydroxyphosphoribosylaminopyrimidine deaminase (EC 3.5.4.26), encoded by g.208650.CDS.381 and g.208650.CDS.381.
- 5-Amino-6-(5-phosphoribosylamino)uracil + H+ + NADPH => 5-Amino-6-(5-phosphoribitylamino)uracil + NADP+ in the cytosol. 5-amino-6-(5-phosphoribosylamino)uracil reductase (EC 1.1.1.193), encoded by g.208650.CDS.381 or g.208650.CDS.381.
- ATP + GTP => AMP + Guanosine 3-diphosphate 5-triphosphate + H+ in the cytosol. GTP diphosphokinase (EC 2.7.6.5), encoded by g.208650.CDS.488 or (g.208650.CDS.2435 or g.208650.CDS.1770).
- H2O + NMN => phosphate + N-Ribosylnicotinamide in the cytosol. 5-Nucleotidase (dTMP) (EC 3.1.3.35, 3.1.3.5, 3.1.3.89), encoded by g.208650.CDS.1906.

Genes: g.208650.CDS.381, g.208650.CDS.814, g.208650.CDS.743, g.208650.CDS.2023, g.208650.CDS.488, g.208650.CDS.2435, g.208650.CDS.1770, g.208650.CDS.1906, g.208650.CDS.713, g.208650.CDS.464